One subsystem of 1305849.3 (emmamglass/PATHGENN), a genome-scale metabolic model of Enterococcus faecium Aus0085: 67 reactions and 57 genes.
The model file names no subsystems; reactions are grouped by the subsystem or pathway that their identifiers have in BiGG, VMH, KEGG or MetaCyc, so a group may be only a fragment of its pathway.
Identifiers like sfa:Sfla_2548 are KEGG genes, often of other species, which seem to stand in for this genome's matching genes.

1. 5-Methylcytosine aminohydrolase, EC 3.5.4.1
   5-Methylcytosine + H2O + H+ <-> Thymine + NH3  (cytosol)
   Genes: sfa:Sfla_2548

2. Thymidine:Phosphate Deoxy-Alpha-D-Ribosyltransferase, EC 2.4.2.2, 2.4.2.4
   Phosphate + Thymidine <-> deoxyribose-1-phosphate + Thymine  (cytosol)
   Genes: efc:EFAU004_00077

3. deoxyuridine:orthophosphate 2-deoxy-D-ribosyltransferase, EC 2.4.2.1, 2.4.2.23, 2.4.2.3
   Phosphate + Deoxyuridine <-> Uracil + deoxyribose-1-phosphate  (cytosol)
   Genes: efc:EFAU004_00086 or efc:EFAU004_00085 or efc:EFAU004_00077

4. UMP diphosphorylase, EC 2.4.2.9
   Uracil + PRPP -> PPi + H+ + UMP  (cytosol)
   Genes: efc:EFAU004_00971 or efc:EFAU004_02297

5. Ump Kinase, EC 2.7.4.14, 2.7.4.22, 2.7.4.4
   UMP + ATP + H+ <-> ADP + UDP  (cytosol)
   Genes: efc:EFAU004_01208 or efc:EFAU004_01726

6. Rxnqt-4150, EC 3.1.3.5
   H2O + UMP -> Phosphate + Uridine  (cytosol)
   Genes: bmet:BMMGA3_14325 or pste:PSTEL_07250 or pbd:PBOR_07540

7. Cytidine Deaminase, EC 3.5.4.5
   Cytidine + H2O + H+ <-> Uridine + NH3  (cytosol)
   Genes: sagp:V193_04415 or dau:Daud_2046 or efc:EFAU004_00079

8. ITP:uridine 5'-phosphotransferase, EC 2.7.1.48
   ITP + Uridine <-> H+ + IDP + UMP  (cytosol)
   Genes: efc:EFAU004_00209

9. ITP:cytidine 5'-phosphotransferase, EC 2.7.1.48
   ITP + Cytidine <-> CMP + H+ + IDP  (cytosol)
   Genes: efc:EFAU004_00209

10. dUTP:uridine 5'-phosphotransferase, EC 2.7.1.48
   Uridine + dUTP <-> H+ + UMP + dUDP  (cytosol)
   Genes: efc:EFAU004_00209

11. dGTP:uridine 5'-phosphotransferase, EC 2.7.1.48
   dGTP + Uridine <-> H+ + UMP + dGDP  (cytosol)
   Genes: efc:EFAU004_00209

12. GTP:uridine 5'-phosphotransferase, EC 2.7.1.48
   GTP + Uridine <-> GDP + H+ + UMP  (cytosol)
   Genes: efc:EFAU004_00209

13. UTP:uridine 5'-phosphotransferase, EC 2.7.1.48
   UTP + Uridine <-> UDP + H+ + UMP  (cytosol)
   Genes: efc:EFAU004_00209

14. dCTP:uridine 5'-phosphotransferase, EC 2.7.1.48
   Uridine + dCTP <-> H+ + UMP + dCDP  (cytosol)
   Genes: efc:EFAU004_00209

15. dTTP:uridine 5'-phosphotransferase, EC 2.7.1.48
   Uridine + TTP <-> H+ + UMP + dTDP  (cytosol)
   Genes: efc:EFAU004_00209

16. ATP:uridine 5'-phosphotransferase, EC 2.7.1.48
   ATP + Uridine <-> ADP + H+ + UMP  (cytosol)
   Genes: efc:EFAU004_00209

17. dATP:uridine 5'-phosphotransferase, EC 2.7.1.48
   dATP + Uridine <-> H+ + UMP + dADP  (cytosol)
   Genes: efc:EFAU004_00209

18. dATP:cytidine 5'-phosphotransferase, EC 2.7.1.48
   dATP + Cytidine <-> CMP + H+ + dADP  (cytosol)
   Genes: efc:EFAU004_00209

19. Dtdp Phosphotransferase, EC 2.7.4.6
   dTDP + ATP <-> ADP + TTP  (cytosol)
   Genes: efc:EFAU004_00616

20. dTTP:cytidine 5'-phosphotransferase, EC 2.7.1.48
   TTP + Cytidine <-> CMP + H+ + dTDP  (cytosol)
   Genes: efc:EFAU004_00209

21. Thymidylate Kinase, EC 2.7.4.12, 2.7.4.13, 2.7.4.9
   ATP + H+ + dTMP <-> ADP + dTDP  (cytosol)
   Genes: efc:EFAU004_00713 or ace:Acel_1971

22. dCDP nucleotidohydrolase, EC 3.6.1.12, 3.6.1.6
   H2O + dCDP -> Phosphate + 2 H+ + dCMP  (cytosol)
   Genes: msx:AU14_02600

23. Cytidylate Kinase, EC 2.7.4.14, 2.7.4.25
   ATP + H+ + dCMP <-> ADP + dCDP  (cytosol)
   Genes: efc:EFAU004_01208

24. 2'-Deoxycytidine diphosphate:oxidized-thioredoxin 2'-oxidoreductase, EC 1.17.4.1
   CDP + trdrd <-> H2O + dCDP + trdox  (cytosol)
   Genes: abi:Aboo_1160 or efau:EFAU085_02521 or jpo:G7058_09485 or efc:EFAU004_02441

25. Dcdp Phosphotransferase, EC 2.7.4.6
   ATP + dCDP <-> ADP + dCTP  (cytosol)
   Genes: efc:EFAU004_00616

26. dCTP nucleotidohydrolase, EC 3.6.1.12, 3.6.1.65, 3.6.1.9
   dCTP + H2O -> PPi + 2 H+ + dCMP  (cytosol)
   Genes: msx:AU14_02600

27. 5'-Nucleotidase (Dcmp), EC 3.1.3.-, 3.1.3.5
   H2O + dCMP -> Deoxycytidine + Phosphate  (cytosol)
   Genes: marj:MARI_26670 or bmet:BMMGA3_14325 or pste:PSTEL_07250 or pbd:PBOR_07540

28. Deoxycytidine aminohydrolase, EC 3.5.4.14, 3.5.4.5
   H2O + H+ + Deoxycytidine <-> NH3 + Deoxyuridine  (cytosol)
   Genes: sagp:V193_04415 or dau:Daud_2046 or efc:EFAU004_00079

29. ATP:deoxyuridine 5'-phosphotransferase, EC 2.7.1.21
   ATP + Deoxyuridine <-> ADP + H+ + dUMP  (cytosol)
   Genes: efc:EFAU004_02304

30. 5'-Nucleotidase (Dump), EC 3.1.3.5
   H2O + dUMP -> Deoxyuridine + Phosphate  (cytosol)
   Genes: marj:MARI_26670 or bmet:BMMGA3_14325 or pste:PSTEL_07250 or pbd:PBOR_07540

31. 5,10-Methylenetetrahydrofolate,Nadph:Dump C-Methyltransferase, EC 2.1.1.148
   5-10-Methylenetetrahydrofolate + FADH2 + dUMP <-> FAD + Tetrahydrofolate + dTMP  (cytosol)
   Genes: cep:Cri9333_4639

32. 5'-nucleotidase (dTMP), EC 3.1.3.35, 3.1.3.5
   dTMP + H2O -> Thymidine + Phosphate  (cytosol)
   Genes: marj:MARI_26670 or bmet:BMMGA3_14325 or pste:PSTEL_07250 or pbd:PBOR_07540

33. ATP:thymidine 5'-phosphotransferase, EC 2.7.1.21
   Thymidine + ATP <-> dTMP + ADP + H+  (cytosol)
   Genes: efc:EFAU004_02304

34. 5,10-Methylenetetrahydrofolate:dUMP C-methyltransferase, EC 2.1.1.45
   5-10-Methylenetetrahydrofolate + dUMP -> dTMP + Dihydrofolate  (cytosol)
   Genes: efc:EFAU004_01194

35. ATP:dUMP phosphotransferase, EC 2.7.4.4, 2.7.4.9
   ATP + H+ + dUMP <-> ADP + dUDP  (cytosol)
   Genes: efc:EFAU004_00713 or ace:Acel_1971

36. 2'-Deoxyuridine 5'-diphosphate:oxidized-thioredoxin, EC 1.17.4.1
   UDP + trdrd <-> dUDP + H2O + trdox  (cytosol)
   Genes: abi:Aboo_1160 or efau:EFAU085_02521 or jpo:G7058_09485 or efc:EFAU004_02441

37. Dudp Phosphotransferase, EC 2.7.4.6
   ATP + dUDP <-> ADP + dUTP  (cytosol)
   Genes: efc:EFAU004_00616

38. Dutp Pyrophosphatase, EC 3.6.1.19, 3.6.1.23
   dUTP + H2O -> dUMP + PPi + 2 H+  (cytosol)
   Genes: htq:FRZ44_51300 or hadh:FRZ61_49710 or ntr:B0W44_04475 or efc:EFAU004_02660 or gct:GC56T3_0826

39. Dcmp Aminohydrolase, EC 3.5.4.12
   H2O + H+ + dCMP <-> NH3 + dUMP  (cytosol)
   Genes: efc:EFAU004_01074

40. dUTP:cytidine 5'-phosphotransferase, EC 2.7.1.48
   dUTP + Cytidine <-> CMP + H+ + dUDP  (cytosol)
   Genes: efc:EFAU004_00209

41. Thioredoxin Reductase (Nadph), EC 1.6.4.5, 1.8.1.9
   trdox + NADPH + H+ <-> trdrd + NADP  (cytosol)
   Genes: tfa:BW733_11380 or tum:CBW65_01530 or ncb:C0V82_10055 or taci:TDSAC_0959 or emt:CPZ25_015905 or efau:EFAU085_02020 or sphz:E3D81_00260

42. dCTP:cytidine 5'-phosphotransferase, EC 2.7.1.48
   dCTP + Cytidine <-> CMP + H+ + dCDP  (cytosol)
   Genes: efc:EFAU004_00209

43. dGTP:cytidine 5'-phosphotransferase, EC 2.7.1.48
   dGTP + Cytidine <-> CMP + H+ + dGDP  (cytosol)
   Genes: efc:EFAU004_00209

44. Uridine:Phosphate Alpha-D-Ribosyltransferase, EC 2.4.2.2, 2.4.2.3
   Phosphate + Uridine <-> Uracil + Ribose 1-phosphate  (cytosol)
   Genes: efc:EFAU004_00077

45. Cytidine:orthophosphate alpha-D-ribosyltransferase, EC 2.4.2.2
   Cytosine + Ribose 1-phosphate -> Phosphate + Cytidine  (cytosol)
   Genes: efc:EFAU004_00077

46. UTP:cytidine 5'-phosphotransferase, EC 2.7.1.48
   UTP + Cytidine <-> UDP + CMP + H+  (cytosol)
   Genes: efc:EFAU004_00209

47. ATP:cytidine 5'-phosphotransferase, EC 2.7.1.-, 2.7.1.213, 2.7.1.48
   ATP + Cytidine <-> ADP + CMP + H+  (cytosol)
   Genes: efc:EFAU004_00209

48. GTP:cytidine 5'-phosphotransferase, EC 2.7.1.-, 2.7.1.48
   GTP + Cytidine <-> GDP + CMP + H+  (cytosol)
   Genes: efc:EFAU004_00209

49. Cytidylate Kinase, EC 2.7.4.14, 2.7.4.25
   ATP + CMP + H+ <-> ADP + CDP  (cytosol)
   Genes: efc:EFAU004_01208

50. ATP:CDP phosphotransferase, EC 2.7.4.6
   ATP + CDP <-> ADP + CTP  (cytosol)
   Genes: efc:EFAU004_00616

51. 3-Hydroxypropionate:Nadp+ Oxidoreductase, EC 1.1.1.-, 1.1.1.298
   Hydracrylic acid + NADP <-> 3-Oxopropanoate + NADPH + H+  (cytosol)
   Genes: lfa:LFA_0296

52. (Z)-3-ureidoacrylate-peracid amidohydrolase, EC 3.5.1.-, 3.5.1.110
   (2Z)-3-(carbamoylamino)prop-2-eneperoxoic acid + H2O <-> (2Z)-3-aminoprop-2-eneperoxoic acid + H+ + Carbamate  (cytosol)
   Genes: aru:ASPU41_07755

53. Ureidoacrylate Amidohydrolase, EC 3.5.1.110
   (2Z)-3-(carbamoylamino)prop-2-enoate + H2O -> (2Z)-3-aminoprop-2-enoate + H+ + Carbamate  (cytosol)
   Genes: aru:ASPU41_07755

54. CARBPSYN-RXN, EC 6.3.5.5
   H2O + 2 ATP + L-Glutamine + H2CO3 -> 2 ADP + Phosphate + L-Glutamate + 2 H+ + Carbamoylphosphate  (cytosol)
   Genes: nfn:NFRAN_0026 or haxi:HAALTHF_04080n or efc:EFAU004_00966 or efc:EFAU004_00967

55. ASPCARBTRANS-RXN, EC 2.1.3.2
   Carbamoylphosphate + L-Aspartate -> N-Carbamoyl-L-aspartate + Phosphate + H+  (cytosol)
   Genes: efc:EFAU004_00969

56. Dihydroorotase, EC 3.5.2.3
   H+ + N-Carbamoyl-L-aspartate <-> H2O + S-Dihydroorotate  (cytosol)
   Genes: efc:EFAU004_00968

57. (S)-Dihydroorotate:Nad+ Oxidoreductase, EC 1.3.1.14, 1.3.3.2
   S-Dihydroorotate + NAD <-> Orotate + NADH + H+  (cytosol)
   Genes: mwo:MWSIV6_1605 or tsu:Tresu_2513 or efc:EFAU004_00964 or metc:MTCT_1105

58. OPRT, EC 2.4.2.10
   Orotidylic acid + PPi + H+ <-> PRPP + Orotate  (cytosol)
   Genes: efc:EFAU004_00962

59. Dihydroorotate Dehydrogenase (Ambiguous), EC 1.3.3.1, 1.3.98.1
   O2 + S-Dihydroorotate -> H2O2 + Orotate  (cytosol)
   Genes: efc:EFAU004_00893

60. Cytidine-5'-Monophosphate Phosphohydrolase, EC 3.1.3.5, 3.1.3.91
   H2O + CMP -> Phosphate + Cytidine  (cytosol)
   Genes: bmet:BMMGA3_14325 or pste:PSTEL_07250 or pbd:PBOR_07540

61. ATP:UDP phosphotransferase, EC 2.7.4.6
   ATP + UDP <-> ADP + UTP  (cytosol)
   Genes: efc:EFAU004_00616

62. CTP synthase, EC 6.3.4.2
   H2O + ATP + L-Glutamine + UTP -> ADP + Phosphate + L-Glutamate + CTP + 2 H+  (cytosol)
   Genes: efc:EFAU004_00694

63. Utp:Ammonia Ligase (Adp-Forming), EC 6.3.4.2
   ATP + NH3 + UTP -> ADP + Phosphate + CTP + 2 H+  (cytosol)
   Genes: efc:EFAU004_00694

64. Atp:2'-Deoxy-5-Hydroxymethylcytidine-5'-Diphosphate Phosphotransferase, EC 2.7.4.6
   2'-Deoxy-5-hydroxymethylcytidine-5'-diphosphate + ATP <-> 2'-Deoxy-5-hydroxymethylcytidine-5'-triphosphate + ADP  (cytosol)
   Genes: efc:EFAU004_00616

65. Cytidine-5'-Monophosphate Phosphoribohydrolase, EC 3.2.2.10
   H2O + CMP <-> Cytosine + alpha-D-Ribose 5-phosphate  (cytosol)
   Genes: pfz:AV641_14190

66. Cytosine aminohydrolase, EC 3.5.4.1
   Cytosine + H2O + H+ -> Uracil + NH3  (cytosol)
   Genes: sfa:Sfla_2548

67. ODCase, EC 4.1.1.23
   H+ + Orotidylic acid -> CO2 + UMP  (cytosol)
   Genes: efc:EFAU004_00963

Subsystem: Pyrimidine metabolism